A KEGG organism pathway
Organism: Clavibacter michiganensis subsp. insidiosus (Prokaryotes > Bacteria > Actinomycetota > Clavibacter)
Projected from a reference pathway through KEGG orthologs, so not all of it need apply to this organism.

Reaction sequence 1 (genes listed for only part of it):
(1) GTP => (8S)-3',8-Cyclo-7,8-dihydroguanosine 5'-triphosphate. GTP + S-Adenosyl-L-methionine + Reduced acceptor <=> (8S)-3',8-Cyclo-7,8-dihydroguanosine 5'-triphosphate + 5'-Deoxyadenosine + L-Methionine + Acceptor (R09394, EC 4.1.99.22). Catalysed by GTP 3',8-cyclase: VO01_10875.
(2) (8S)-3',8-Cyclo-7,8-dihydroguanosine 5'-triphosphate => Precursor Z. (8S)-3',8-Cyclo-7,8-dihydroguanosine 5'-triphosphate + H2O <=> Precursor Z + Diphosphate (R11372, EC 4.6.1.17). Catalysed by cyclic pyranopterin monophosphate synthase: VO01_10710.
(3) Precursor Z => Molybdopterin. Precursor Z + 2 Thiocarboxy-[sulfur-carrier protein] <=> Molybdopterin + 2 Sulfur-carrier protein (R09395, EC 2.8.1.12). Catalysed by molybdopterin synthase catalytic subunit: VO01_10700.
(4) Molybdopterin => Adenylated molybdopterin. Reaction R09726. No gene is listed for this step.
(5) Adenylated molybdopterin => Molybdoenzyme molybdenum cofactor. Adenylated molybdopterin + Molybdate <=> Molybdoenzyme molybdenum cofactor + AMP + H2O (R09735, EC 2.10.1.1). Catalysed by molybdopterin molybdotransferase: VO01_10715.

Further reactions:
* GTP => Formamidopyrimidine nucleoside triphosphate. GTP + H2O <=> Formamidopyrimidine nucleoside triphosphate (R00428, EC 3.5.4.16). Catalysed by GTP cyclohydrolase IA: VO01_12090.
* Formamidopyrimidine nucleoside triphosphate => 2,5-Diaminopyrimidine nucleoside triphosphate. Formamidopyrimidine nucleoside triphosphate + H2O <=> 2,5-Diaminopyrimidine nucleoside triphosphate + Formate (R05046, EC 3.5.4.16). Catalysed by GTP cyclohydrolase IA: VO01_12090.
* 2,5-Diaminopyrimidine nucleoside triphosphate <=> 2,5-Diamino-6-(5'-triphosphoryl-3',4'-trihydroxy-2'-oxopentyl)-amino-4-oxopyrimidine (R05048, EC 3.5.4.16). Catalysed by GTP cyclohydrolase IA: VO01_12090.
* 2,5-Diamino-6-(5'-triphosphoryl-3',4'-trihydroxy-2'-oxopentyl)-amino-4-oxopyrimidine => 7,8-Dihydroneopterin 3'-triphosphate. 7,8-Dihydroneopterin 3'-triphosphate + H2O <=> 2,5-Diamino-6-(5'-triphosphoryl-3',4'-trihydroxy-2'-oxopentyl)-amino-4-oxopyrimidine (R04639, EC 3.5.4.16). Catalysed by GTP cyclohydrolase IA: VO01_12090.
* 7,8-Dihydroneopterin => 6-(Hydroxymethyl)-7,8-dihydropterin. 7,8-Dihydroneopterin <=> Glycolaldehyde + 6-(Hydroxymethyl)-7,8-dihydropterin (R03504, EC 4.1.2.25). Catalysed by dihydroneopterin aldolase / 2-amino-4-hydroxy-6-hydroxymethyldihydropteridine diphosphokinase: VO01_12075.
* 6-(Hydroxymethyl)-7,8-dihydropterin => 6-Hydroxymethyl-7,8-dihydropterin diphosphate. ATP + 6-(Hydroxymethyl)-7,8-dihydropterin <=> AMP + 6-Hydroxymethyl-7,8-dihydropterin diphosphate (R03503, EC 2.7.6.3). Catalysed by dihydroneopterin aldolase / 2-amino-4-hydroxy-6-hydroxymethyldihydropteridine diphosphokinase: VO01_12075.
* 6-(Hydroxymethyl)-7,8-dihydropterin => Dihydropteroate. 6-(Hydroxymethyl)-7,8-dihydropterin + 4-Aminobenzoate <=> Dihydropteroate + H2O (R03066, EC 2.5.1.15). Catalysed by dihydropteroate synthase: VO01_12085.
* 6-Hydroxymethyl-7,8-dihydropterin diphosphate => Dihydropteroate. 6-Hydroxymethyl-7,8-dihydropterin diphosphate + 4-Aminobenzoate <=> Diphosphate + Dihydropteroate (R03067, EC 2.5.1.15). Catalysed by dihydropteroate synthase: VO01_12085.
* Dihydropteroate => Dihydrofolate. ATP + Dihydropteroate + L-Glutamate <=> ADP + Orthophosphate + Dihydrofolate (R02237, EC 6.3.2.12, 6.3.2.17). Catalysed by dihydrofolate synthase / folylpolyglutamate synthase: VO01_06540.
* GTP => 2,5-Diamino-6-(5-phospho-D-ribosylamino)pyrimidin-4(3H)-one. GTP + 4 H2O <=> Formate + 2,5-Diamino-6-(5-phospho-D-ribosylamino)pyrimidin-4(3H)-one + 2 Orthophosphate (R00425, EC 3.5.4.25). Catalysed by 3,4-dihydroxy 2-butanone 4-phosphate synthase / GTP cyclohydrolase II: VO01_11450.
* Tetrahydrofolate <=> THF-L-glutamate. ATP + Tetrahydrofolate + L-Glutamate <=> ADP + Orthophosphate + THF-L-glutamate (R00942, EC 6.3.2.17). Catalysed by dihydrofolate synthase / folylpolyglutamate synthase: VO01_06540.
* Chorismate => 4-Amino-4-deoxychorismate. Chorismate + L-Glutamine <=> 4-Amino-4-deoxychorismate + L-Glutamate (R01716, EC 2.6.1.85). Catalysed by para-aminobenzoate synthetase component II: VO01_00085; para-aminobenzoate synthetase component I: VO01_06860.
* THF-polyglutamate <=> THF-polyglutamate. ATP + THF-polyglutamate(n) + L-Glutamate <=> ADP + Orthophosphate + THF-polyglutamate(n+1) (R04241, EC 6.3.2.17). Catalysed by dihydrofolate synthase / folylpolyglutamate synthase: VO01_06540.

Compounds on the reference map, across all species:
GTP; Tetrahydrofolate; 5-Phospho-alpha-D-ribose 1-diphosphate; 4-Hydroxybenzoate; Chorismate; Glycolaldehyde; Dihydrobiopterin; Tetrahydrobiopterin; Dihydrofolate; Folate; 4-Aminobenzoate; Sepiapterin; Dihydropteroate; 5,6,7,8-Tetrahydromethanopterin; 6-(Hydroxymethyl)-7,8-dihydropterin; 2,5-Diamino-6-(5-phospho-D-ribosylamino)pyrimidin-4(3H)-one; Pyrimidodiazepine; 7,8-Dihydrobiopterin; THF-polyglutamate; 6-Pyruvoyltetrahydropterin; 6-Lactoyl-5,6,7,8-tetrahydropterin; 6-Hydroxymethyl-7,8-dihydropterin diphosphate; 7,8-Dihydroneopterin; 7,8-Dihydroneopterin 3'-triphosphate; Formamidopyrimidine nucleoside triphosphate; 2,5-Diaminopyrimidine nucleoside triphosphate; Molybdopterin; Dihydroneopterin phosphate; Neopterin; 7,8-Dihydromethanopterin; 2,5-Diamino-6-(5'-triphosphoryl-3',4'-trihydroxy-2'-oxopentyl)-amino-4-oxopyrimidine; Biopterin; THF-L-glutamate; 4-Amino-4-deoxychorismate; 4a-Hydroxytetrahydrobiopterin; 7-Cyano-7-carbaguanine; 7-Aminomethyl-7-carbaguanine; Molybdoenzyme molybdenum cofactor; Precursor Z; Tetrahydrosarcinapterin; Adenylated molybdopterin; Guanylyl molybdenum cofactor; 6-Carboxy-5,6,7,8-tetrahydropterin; 7-Carboxy-7-carbaguanine; L-threo-Tetrahydrobiopterin; 4-(beta-D-Ribofuranosyl)aniline 5'-phosphate; N-[(7,8-Dihydropterin-6-yl)methyl]-4-(beta-D-ribofuranosyl)aniline 5'-phosphate; 7,8-Dihydroneopterin 2'-phosphate; 7,8-Dihydroneopterin 2',3'-cyclic phosphate; 5,6,7,8-Tetrahydromonapterin; 7,8-Dihydromonapterin; 7,8-Dihydroxanthopterin; 7,8-Dihydromonapterin 3'-triphosphate; 4-(beta-D-Ribofuranosyl)phenol 5'-phosphate; (8S)-3',8-Cyclo-7,8-dihydroguanosine 5'-triphosphate; Cytidylyl molybdenum cofactor; Thio-molybdenum cofactor; 6-(1'-Hydroxy-2'-oxopropyl)-tetrahydropterin

This pathway is Folate biosynthesis - Clavibacter michiganensis subsp. insidiosus.
KEGG pathway cmh00790
Class: Metabolism > Metabolism of cofactors and vitamins

Related pathways:
* Purine metabolism; Benzoate degradation; Phenylalanine, tyrosine and tryptophan biosynthesis; One carbon pool by folate; Methane metabolism
